# Cardiolipin Biosynthesis CL(20:2(11Z,14Z)/18:0/16:0/14:0) (PW324034)

Organism: Mus musculus
Category: Metabolic
Propagated by homology from PW239911

## Description
Cardiolipin (CL) is an important component of the inner mitochondrial membrane where it constitutes about 20% of the total lipid composition. It is essential for the optimal function of numerous enzymes that are involved in mitochondrial energy metabolism (Wikipedia). Cardiolipin biosynthesis occurs mainly in the mitochondria, but there also exists an alternative synthesis route for CDP-diacylglycerol that takes place in the endoplasmic reticulum. This second route may supplement this pathway. All membrane-localized enzymes are coloured dark green in the image. First, dihydroxyacetone phosphate (or glycerone phosphate) from glycolysis is used by the cytosolic enzyme glycerol-3-phosphate dehydrogenase [NAD(+)] to synthesize sn-glycerol 3-phosphate. Second, the mitochondrial outer membrane enzyme glycerol-3-phosphate acyltransferase esterifies an acyl-group to the sn-1 position of sn-glycerol 3-phosphate to form 1-acyl-sn-glycerol 3-phosphate (lysophosphatidic acid or LPA). Third, the enzyme 1-acyl-sn-glycerol-3-phosphate acyltransferase converts LPA into phosphatidic acid (PA or 1,2-diacyl-sn-glycerol 3-phosphate) by esterifying an acyl-group to the sn-2 position of the glycerol backbone. PA is then transferred to the inner mitochondrial membrane to continue cardiolipin synthesis. Fourth, magnesium-dependent phosphatidate cytidylyltransferase catalyzes the conversion of PA into CDP-diacylglycerol. Fifth, CDP-diacylglycerol--glycerol-3-phosphate 3-phosphatidyltransferase synthesizes phosphatidylglycerophosphate (PGP). Sixth, phosphatidylglycerophosphatase and protein-tyrosine phosphatase dephosphorylates PGP to form phosphatidylglycerol (PG). Last, cardiolipin synthase catalyzes the synthesis of cardiolipin by transferring a phosphatidyl group from a second CDP-diacylglycerol to PG. It requires a divalent metal cation cofactor.

## Reactions among these elements
1. Dihydroxyacetone phosphate + NADH => Glycerol 3-phosphate + NAD; catalysed by Glycerol-3-phosphate dehydrogenase [NAD(+)], cytoplasmic (Gpd1)
2. Eicosadienoyl-CoA + Glycerol 3-phosphate => Coenzyme A + LysoPA(20:2(11Z,14Z)/0:0); catalysed by Glycerol-3-phosphate acyltransferase (Gpam)

## Proteins
Glycerol-3-phosphate dehydrogenase [NAD(+)], cytoplasmic (Gpd1, P13707); Glycerol-3-phosphate dehydrogenase [NAD(+)], cytoplasmic (Gpd1, Q5DTS5); 1-Acyl-sn-glycerol-3-phosphate acyltransferase epsilon (Agpat5, Q9D1E8); 1-acyl-sn-glycerol-3-phosphate acyltransferase epsilon (Agpat5, Q8CGN6); Phosphatidate cytidylyltransferase 2 (Cds2, Q99L43); Phosphatidate cytidylyltransferase 2 (Cds2, Q6NSU1); CDP-diacylglycerol--glycerol-3-phosphate 3-phosphatidyltransferase, mitochondrial (Pgs1, Q8BHF7); CDP-diacylglycerol--glycerol-3-phosphate 3-phosphatidyltransferase, mitochondrial (Pgs1, Q8R4R7); Phosphatidylglycerophosphatase and protein-tyrosine phosphatase 1 (Ptpmt1, Q66GT5); Phosphatidylglycerophosphatase and protein-tyrosine phosphatase 1 (Ptpmt1, Q9D622); Glycerol-3-phosphate acyltransferase; Cardiolipin synthase

## Genes in the diagram
Gpam, Crls1

## Metabolites
CDP-DG(16:0/14:0); Coenzyme A; Cytidine monophosphate; Cytidine triphosphate; Dihydroxyacetone phosphate; Eicosadienoyl-CoA; Glycerol 3-phosphate; Hydrogen Ion; LysoPA(20:2(11Z,14Z)/0:0); NAD; NADH; PA(20:2(11Z,14Z)/18:0); PG(16:0/16:0); Phosphate; Pyrophosphate; Stearoyl-CoA; Water